# Riboflavin metabolism - Pedobacter sp. D749
KEGG pathway pev00740
Organism: Pedobacter sp. D749 (Prokaryotes > Bacteria > Bacteroidota > Pedobacter)
Genes are placed on KEGG's reference pathway by orthology. The organism may not use every step.
Only part of this genome's gene assignments is listed here.
Class: Metabolism > Metabolism of cofactors and vitamins

Reactions:
  2,5-Diamino-6-(5-phospho-D-ribosylamino)pyrimidin-4(3H)-one => 5-Amino-6-(5'-phosphoribosylamino)uracil. 2,5-Diamino-6-(5-phospho-D-ribosylamino)pyrimidin-4(3H)-one + H2O <=> 5-Amino-6-(5'-phosphoribosylamino)uracil + Ammonia (R03459, EC 3.5.4.26). Catalysed by diaminohydroxyphosphoribosylaminopyrimidine deaminase / 5-amino-6-(5-phosphoribosylamino)uracil reductase: ribD (KYH19_09710).
  5-Amino-6-(5'-phosphoribosylamino)uracil => 5-Amino-6-(5'-phospho-D-ribitylamino)uracil. 5-Amino-6-(5'-phospho-D-ribitylamino)uracil + NADP+ <=> 5-Amino-6-(5'-phosphoribosylamino)uracil + NADPH + H+ (R03458, EC 1.1.1.193). Catalysed by diaminohydroxyphosphoribosylaminopyrimidine deaminase / 5-amino-6-(5-phosphoribosylamino)uracil reductase: ribD.
  5-Amino-6-(1-D-ribitylamino)uracil + L-3,4-Dihydroxybutan-2-one 4-phosphate => 6,7-Dimethyl-8-(D-ribityl)lumazine. 5-Amino-6-(1-D-ribitylamino)uracil + L-3,4-Dihydroxybutan-2-one 4-phosphate <=> 6,7-Dimethyl-8-(D-ribityl)lumazine + 2 H2O + Orthophosphate (R04457, EC 2.5.1.78). Catalysed by 6,7-dimethyl-8-ribityllumazine synthase: ribH (KYH19_16455).
